Cardiolipin Biosynthesis CL(18:2(9Z,12Z)/20:4(5Z,8Z,11Z,14Z)/20:4(5Z,8Z,11Z,14Z)/20:2(11Z,14Z)) (SMP0218251)

Organism: Homo sapiens
Category: Metabolite Pathway / Metabolic

Summary:
Cardiolipin (CL) is an important component of the inner mitochondrial membrane where it constitutes about 20% of the total lipid composition. It is essential for the optimal function of numerous enzymes that are involved in mitochondrial energy metabolism (Wikipedia). Cardiolipin biosynthesis occurs mainly in the mitochondria, but there also exists an alternative synthesis route for CDP-diacylglycerol that takes place in the endoplasmic reticulum. This second route may supplement this pathway. All membrane-localized enzymes are coloured dark green in the image. First, dihydroxyacetone phosphate (or glycerone phosphate) from glycolysis is used by the cytosolic enzyme glycerol-3-phosphate dehydrogenase [NAD(+)] to synthesize sn-glycerol 3-phosphate. Second, the mitochondrial outer membrane enzyme glycerol-3-phosphate acyltransferase esterifies an acyl-group to the sn-1 position of sn-glycerol 3-phosphate to form 1-acyl-sn-glycerol 3-phosphate (lysophosphatidic acid or LPA). Third, the enzyme 1-acyl-sn-glycerol-3-phosphate acyltransferase converts LPA into phosphatidic acid (PA or 1,2-diacyl-sn-glycerol 3-phosphate) by esterifying an acyl-group to the sn-2 position of the glycerol backbone. PA is then transferred to the inner mitochondrial membrane to continue cardiolipin synthesis. Fourth, magnesium-dependent phosphatidate cytidylyltransferase catalyzes the conversion of PA into CDP-diacylglycerol. Fifth, CDP-diacylglycerol--glycerol-3-phosphate 3-phosphatidyltransferase synthesizes phosphatidylglycerophosphate (PGP). Sixth, phosphatidylglycerophosphatase and protein-tyrosine phosphatase dephosphorylates PGP to form phosphatidylglycerol (PG). Last, cardiolipin synthase catalyzes the synthesis of cardiolipin by transferring a phosphatidyl group from a second CDP-diacylglycerol to PG. It requires a divalent metal cation cofactor.

References:
PMID 16678169, PMID 21173190, PMID 22409430, PMID 16460752, PMID 24549054, PMID 7772607, PMID 14702039, PMID 17974005